myo-inositol biosynthesis in an organism or community that the file does not name
Subsystem of ecoli_k12 (kshitijtandon/fisabio-gapseq-workshop), a genome-scale metabolic model of an organism or community that the file does not name. It holds 7 reactions and 1 gene.

1. 1D-myo-Inositol 1-phosphate phosphohydrolase, EC 3.1.3.25
   H2O + Inositol 1-phosphate → Phosphate + L-Inositol  (cytosol)
   Genes: NP_417028.1
   KEGG R01185; MetaNetX MNXR101570

2. 1D-myo-Inositol 4-phosphate phosphohydrolase, EC 3.1.3.25
   H2O + Inositol 4-phosphate → Phosphate + L-Inositol  (cytosol)
   Genes: NP_417028.1
   KEGG R01186; MetaNetX MNXR101579

3. 1D-myo-Inositol 3-phosphate phosphohydrolase, EC 3.1.3.25
   H2O + Inositol 3-phosphate → Phosphate + L-Inositol  (cytosol)
   Genes: NP_417028.1
   KEGG R01187; MetaNetX MNXR101574

4. myo-inositol-phosphate phosphohydrolase, EC 3.1.3.25
   H2O + myo-Inositol phosphate → Phosphate + L-Inositol  (cytosol)
   Genes: NP_417028.1
   KEGG R07343; MetaNetX MNXR111006

5. RXN-10953, EC 3.1.3.25
   H2O + L-myo-Inositol 5-phosphate → Phosphate + H+ + L-Inositol  (cytosol)
   Genes: NP_417028.1

6. RXN-10949, EC 3.1.3.25
   H2O + (1R,2R,3R,4R,5R,6S)-2,3,4,5,6-pentahydroxycyclohexyl phosphate → Phosphate + L-Inositol  (cytosol)
   Genes: NP_417028.1

7. myo-Inositol Synthesis, EC 3.1.3.25
   H2O + D-glucose-6-phosphate → Phosphate + L-Inositol  (cytosol)
   Genes: NP_417028.1